Membrane bioenergetics in an organism or community that the file does not name
Subsystem of SRR9275548.asm1 (Gibbons-Lab/2021_microbiome_course_data), a genome-scale metabolic model of an organism or community that the file does not name. It holds 4 reactions and 6 genes.
The model file names no subsystems; reactions are grouped by the subsystem or pathway that their identifiers have in BiGG, VMH, KEGG or MetaCyc, so a group may be only a fragment of its pathway.

1. FMN reductase  NADPH dependent
   FMN C17H19N4O9P + H+ + NADPH → Flavin mononucleotide reduced C17H21N4O9P + NADP+  (cytosol)

2. Menaquinol oxidase  71 protons
   2 H+ [cytosol] + Menaquinol 7 [cytosol] + 0.5 O2 [cytosol] → H2O [cytosol] + 2 H+ [extracellular space] + Menaquinone 7 [cytosol]
   Genes: k141_529_68 or (k141_31_5 and k141_31_6 and k141_529_68)

3. NADH dehydrogenase  Menaquinone 7  no proton
   H+ + Menaquinone 7 + NADH → Menaquinol 7 + NAD+  (cytosol)
   Genes: k141_1241_1

4. Nitrate reductase
   2 H+ [cytosol] + Menaquinol 7 [cytosol] + Nitrate [cytosol] → H2O [cytosol] + 2 H+ [extracellular space] + Menaquinone 7 [cytosol] + Nitrite [cytosol]
   Genes: k141_920_2 or (k141_1637_1 and k141_920_2)